Steroid biosynthesis in an organism or community that the file does not name
Subsystem of Bordetella_SEED_model (Devlin-Moyer/macaw), a genome-scale metabolic model of an organism or community that the file does not name. It holds 3 reactions and 2 genes.
The model file names no subsystems; reactions are grouped by the subsystem or pathway that their identifiers have in BiGG, VMH, KEGG or MetaCyc, so a group may be only a fragment of its pathway.

1. rxn07312, EC 2.1.1.41
   S-Adenosyl-L-methionine + Cycloartenol <-> S-Adenosyl-homocysteine + H+ + 24-Methylenecycloartanol  (cytosol_0)
   Genes: BP3154

2. S-Adenosyl-L-methionine:zymosterol C-methyltransferase, EC 2.1.1.41
   S-Adenosyl-L-methionine + Zymosterol <-> S-Adenosyl-homocysteine + H+ + Fecosterol  (cytosol_0)
   Genes: BP3154

3. (S)-2,3-Epoxysqualene mutase (cyclizing, lanosterol-forming), EC 5.4.99.7
   Squalene 2,3-oxide <-> Lanosterol  (cytosol_0)
   Genes: BP1161